One subsystem of Path2Models BMID000000141191, a genome-scale metabolic model of Acidaminococcus fermentans (strain ATCC 25085 / DSM 20731 / VR4): 34 reactions and 43 genes.
The model assigns no subsystems; reactions are grouped by the KEGG pathway of their KEGG reaction, so a group may be only a fragment of its pathway. Arrows are two-way because the pipeline did not curate directions.

- D-fructofuranose 1,6-bisphosphate(4-) <=> D-glyceraldehyde 3-phosphate + glycerone phosphate in the intracellular. D-fructose-1,6-bisphosphate D-glyceraldehyde-3-phosphate-lyase (glycerone-phosphate-forming) (EC 4.1.2.13), encoded by fba or MetaCyc_GHUL_1052_MONOMER.
- H(+) + NADH(2-) + 3-phosphonato-D-glyceroyl phosphate(4-) <=> D-glyceraldehyde 3-phosphate + NAD(+) + phosphate in the intracellular. D-glyceraldehyde-3-phosphate:NAD+ oxidoreductase (phosphorylating) (EC 1.2.1.12, 1.2.1.13, 1.2.1.59), encoded by gap or MetaCyc_GHUL_984_MONOMER.
- glycerone phosphate <=> D-glyceraldehyde 3-phosphate in the intracellular. D-glyceraldehyde-3-phosphate aldose-ketose-isomerase (EC 5.3.1.1), encoded by tpiA or MetaCyc_GHUL_985_MONOMER.
- H(+) + 3-phosphonato-D-glyceroyl phosphate(4-) + NADPH <=> NADP(+) + D-glyceraldehyde 3-phosphate + phosphate in the intracellular. D-glyceraldehyde-3-phosphate:NADP+ oxidoreductase (phosphorylating) (EC 1.2.1.13, 1.2.1.59), encoded by gap.
- H(+) + NADPH + acetaldehyde <=> ethanol + NADP(+) in the intracellular. Ethanol:NADP+ oxidoreductase (EC 1.1.1.1, 1.1.1.184, 1.1.1.191, 1.1.1.2, 1.1.1.21, 1.1.1.215, 1.1.1.263, 1.1.1.265, 1.1.1.283, 1.1.1.71, 1.1.1.72, 1.1.1.79, 1.1.1.91), encoded by ACFER_RS00310.
- H(+) + NADH(2-) + acetaldehyde <=> ethanol + NAD(+) in the intracellular. ethanol:NAD+ oxidoreductase (EC 1.1.1.1, 1.1.1.6, 1.1.1.71, 1.1.1.78), encoded by ACFER_RS00310.
- 2 H(+) + 2 ferrocytochrome c + acetaldehyde <=> 2 ferricytochrome c + ethanol in the intracellular. ethanol:cytochrome c oxidoreductase (EC 1.1.2.8), encoded by ACFER_RS00310.
- 2 H(+) + 2 a reduced cytochrome cL + acetaldehyde <=> ethanol + 2 Cytochrome cL in the intracellular. ethanol:cytochrome c oxidoreductase (EC 1.1.2.7), encoded by ACFER_RS00310.
- H(+) + NADH(2-) + pyruvate <=> (S)-lactate + NAD(+) in the intracellular. (S)-Lactate:NAD+ oxidoreductase (EC 1.1.1.27), encoded by ACFER_RS05365 or MetaCyc_GHUL_741_MONOMER or MetaCyc_GHUL_1091_MONOMER.
- H(+) + NADH(2-) + Enzyme N6-(lipoyl)lysine <=> dihydrolipoylprotein + NAD(+) in the intracellular. enzyme N6-(dihydrolipoyl)lysine:NAD+ oxidoreductase (EC 1.8.1.4), encoded by ACFER_RS00415 or ACFER_RS00420 or ACFER_RS00425 or ACFER_RS00430.
- H2O + acetaldehyde + NAD(+) <=> 2 H(+) + NADH(2-) + acetate in the intracellular. Acetaldehyde:NAD+ oxidoreductase (EC 1.17.1.4, 1.2.1.18, 1.2.1.19, 1.2.1.21, 1.2.1.22, 1.2.1.24, 1.2.1.28, 1.2.1.3, 1.2.1.31, 1.2.1.32, 1.2.1.36, 1.2.1.39, 1.2.1.41, 1.2.1.46, 1.2.1.47, 1.2.1.48, 1.2.1.5, 1.2.1.69, 1.2.1.8, 1.5.1.12), encoded by MetaCyc_GHUL_186_MONOMER.
- CoA + acetate + ATP <=> acetyl-CoA(4-) + ADP + phosphate in the intracellular. Acetate:CoA ligase (ADP-forming) (EC 6.2.1.13), no gene assigned.
- H(+) + CO(2) + reduced ferredoxin + acetyl-CoA(4-) <=> CoA + oxidized ferredoxin + pyruvate in the intracellular. pyruvate:ferredoxin 2-oxidoreductase (CoA-acetylating) (EC 1.2.7.-, 1.2.7.1), encoded by pflB or nifJ or MetaCyc_GHUL_84_MONOMER or MetaCyc_GHUL_516_MONOMER.
- pyruvate + ATP <=> H(+) + ADP + phosphoenolpyruvate in the intracellular. ATP:pyruvate 2-O-phosphotransferase (EC 2.7.1.40), encoded by pyk or ppsA or MetaCyc_GHUL_590_MONOMER.
- H2O + phosphoenolpyruvate <=> 2-phospho-D-glycerate in the intracellular. 2-phospho-D-glycerate hydro-lyase (phosphoenolpyruvate-forming) (EC 4.2.1.11), encoded by eno or MetaCyc_GHUL_987_MONOMER.
- 3-phospho-D-glycerate <=> 2-phospho-D-glycerate in the intracellular. 2-Phospho-D-glycerate 2,3-phosphomutase (EC 5.4.2.1, 5.4.2.4), encoded by gpmI or ACFER_RS05105 or MetaCyc_GHUL_957_MONOMER or MetaCyc_GHUL_986_MONOMER or MetaCyc_GHUL_1037_MONOMER.
- CO(2) + ADP + phosphoenolpyruvate <=> ATP + oxaloacetate in the intracellular. ATP:oxaloacetate carboxy-lyase (transphosphorylating;phosphoenolpyruvate-forming) (EC 4.1.1.49), encoded by pckA or MetaCyc_GHUL_1645_MONOMER.
- H(+) + oxaloacetate + GTP <=> CO(2) + GDP(2-) + phosphoenolpyruvate in the intracellular. GTP:oxaloacetate carboxy-lyase (adding GTP;phosphoenolpyruvate-forming) (EC 4.1.1.32), encoded by pckA.
- H(+) + H(+) + pyruvate + Thiamine diphosphate <=> CO(2) + 2-Hydroxyethyl-ThPP in the intracellular. pyruvate:thiamin diphosphate acetaldehydetransferase (decarboxylating) (EC 1.2.4.1, 2.2.1.6, 4.1.1.1), encoded by ilvN or ilvB or ilvB or ilvN.
- H(+) + CO(2) + phosphoenolpyruvate + IDP <=> ITP(3-) + oxaloacetate in the intracellular. ITP:oxaloacetate carboxy-lyase (adding ITP; phosphoenolpyruvate-forming) (EC 4.1.1.32, 4.1.1.49), encoded by pckA.
- diphosphate(3-) + AMP + acetyl-CoA(4-) <=> CoA + acetate + ATP in the intracellular. Acetate:CoA ligase (AMP-forming) (EC 6.2.1.1), encoded by MetaCyc_GHUL_880_MONOMER.
- H(+) + D-fructofuranose 1,6-bisphosphate(4-) + ADP <=> ATP + beta-D-fructofuranose 6-phosphate(2-) in the intracellular. ATP:D-fructose-6-phosphate 1-phosphotransferase (EC 2.7.1.11), encoded by ACFER_RS01330 or glpX or MetaCyc_GHUL_264_MONOMER.
- H2O + D-fructofuranose 1,6-bisphosphate(4-) <=> beta-D-fructofuranose 6-phosphate(2-) + phosphate in the intracellular. D-Fructose-1,6-bisphosphate 1-phosphohydrolase (EC 3.1.3.11), encoded by glpX or ACFER_RS01330 or MetaCyc_GHUL_1684_MONOMER.
- beta-D-fructofuranose 6-phosphate(2-) <=> alpha-D-glucose 6-phosphate(2-) in the intracellular. alpha-D-Glucose 6-phosphate ketol-isomerase (EC 5.3.1.9), encoded by ACFER_RS03105 or MetaCyc_GHUL_626_MONOMER.
- 2 H(+) + alpha-D-glucose 6-phosphate(2-) + Protein histidine <=> D-glucopyranose + Protein N(pi)-phospho-L-histidine in the intracellular. Protein-N(pai)-phosphohistidine:sugar N(pai)-phosphotransferase (EC 2.7.1.69), encoded by ACFER_RS02410.
- 2 H(+) + arbutin 6-phosphate + Protein histidine <=> hydroquinone O-beta-D-glucopyranoside + Protein N(pi)-phospho-L-histidine in the intracellular. Protein-N(pai)-phosphohistidine:sugar N(pai)-phosphotransferase (EC 2.7.1.69), encoded by ACFER_RS02410.
- 2 H(+) + salicin-6-phosphate + Protein histidine <=> salicin + Protein N(pi)-phospho-L-histidine in the intracellular. Protein-N(pai)-phosphohistidine:sugar N(pai)-phosphotransferase (EC 2.7.1.69), encoded by ACFER_RS02410.
- alpha-D-glucose 6-phosphate(2-) <=> beta-D-glucose 6-phosphate(2-) in the intracellular. alpha-D-Glucose 6-phosphate ketol-isomerase (EC 5.1.3.15, 5.3.1.9), encoded by ACFER_RS03105.
- beta-D-fructofuranose 6-phosphate(2-) <=> beta-D-glucose 6-phosphate(2-) in the intracellular. D-glucose-6-phosphate aldose-ketose-isomerase (EC 5.3.1.9), encoded by ACFER_RS03105 or MetaCyc_GHUL_626_MONOMER.
- H(+) + beta-D-glucose 6-phosphate(2-) + ADP <=> beta-D-glucose + ATP in the intracellular. ATP:beta-D-glucose 6-phosphotransferase (EC 2.7.1.1, 2.7.1.2), encoded by MetaCyc_GHUL_512_MONOMER.
- beta-D-glucose <=> alpha-D-glucose in the intracellular. D-glucose 1-epimerase (EC 5.1.3.3), no gene assigned.
- alpha-D-glucose 6-phosphate(2-) <=> alpha-D-glucose 1-phosphate(2-) in the intracellular. alpha-D-Glucose 1-phosphate 1,6-phosphomutase (EC 5.4.2.10, 5.4.2.2, 5.4.2.5, 5.4.2.6, 5.4.2.8), encoded by MetaCyc_GHUL_978_MONOMER.
- H(+) + AMP + D-fructofuranose 1,6-bisphosphate(4-) <=> ADP + beta-D-fructofuranose 6-phosphate(2-) in the intracellular. ADP:D-fructose-6-phosphate 1-phosphotransferase (EC 2.7.1.146), encoded by ACFER_RS01330 or glpX.
- 3-phosphonato-D-glyceroyl phosphate(4-) + ADP <=> 3-phospho-D-glycerate + ATP in the intracellular. ATP:3-phospho-D-glycerate 1-phosphotransferase (EC 2.7.2.3), encoded by tpiA or MetaCyc_GHUL_985_MONOMER.

Genes: fba, MetaCyc_GHUL_1052_MONOMER, ACFER_RS00310, ACFER_RS05365, MetaCyc_GHUL_741_MONOMER, MetaCyc_GHUL_1091_MONOMER, pyk, ppsA, MetaCyc_GHUL_590_MONOMER, eno, MetaCyc_GHUL_987_MONOMER, gpmI, ACFER_RS05105, MetaCyc_GHUL_957_MONOMER, MetaCyc_GHUL_986_MONOMER, MetaCyc_GHUL_1037_MONOMER, gap, MetaCyc_GHUL_984_MONOMER, tpiA, MetaCyc_GHUL_985_MONOMER, ACFER_RS01330, glpX, MetaCyc_GHUL_264_MONOMER, MetaCyc_GHUL_1684_MONOMER, ACFER_RS02410, ACFER_RS03105, MetaCyc_GHUL_626_MONOMER, pckA, MetaCyc_GHUL_1645_MONOMER, ilvN, ilvB, pflB, nifJ, MetaCyc_GHUL_84_MONOMER, MetaCyc_GHUL_516_MONOMER, ACFER_RS00415, ACFER_RS00420, ACFER_RS00425, ACFER_RS00430, MetaCyc_GHUL_978_MONOMER, MetaCyc_GHUL_512_MONOMER, MetaCyc_GHUL_880_MONOMER, MetaCyc_GHUL_186_MONOMER

Subsystem: Glycolysis / Gluconeogenesis